Bile acid metabolism in Clostridioides difficile QCD 63q42
Subsystem of AGORA2 Clostridioides difficile QCD 63q42, a genome-scale metabolic model of Clostridioides difficile QCD 63q42, version 2.01. It holds 10 reactions and 33 genes.

1. NAD(H)-dependent delta6-hydroxysteroid reductase, cholate 7-alpha/beta dehydroxylation pathway
   3-dehydro-delta-4,6-Deoxycholate + proton + Nicotinamide adenine dinucleotide - reduced ⇌ 3-dehydro-delta-4-Deoxycholate + Nicotinamide adenine dinucleotide  (cytosol)
   Genes: 479831.4.1978_17_18.peg or 479831.4.1978_17_18.peg

2. NAD(H)-dependent delta6-hydroxysteroid reductase, allo-DCA forming, cholate 7-alpha/beta dehydroxylation pathway
   3-dehydro-delta-4-Deoxycholate + proton + Nicotinamide adenine dinucleotide - reduced ⇌ 3-dehydro-Deoxycholate + Nicotinamide adenine dinucleotide  (cytosol)
   Genes: 479831.4.1978_17_18.peg or 479831.4.1978_17_18.peg

3. NAD(H)-dependent delta4-hydroxysteroid reductase, allo-DCA forming, cholate 7-alpha/beta dehydroxylation pathway
   3-dehydro-Deoxycholate + proton + Nicotinamide adenine dinucleotide - reduced ⇌ Allodeoxycholic acid + Nicotinamide adenine dinucleotide  (cytosol)
   Genes: 479831.4.1978_17_18.peg or 479831.4.1978_17_18.peg

4. NAD(H)-dependent delta4-hydroxysteroid reductase, cholate 7-alpha/beta dehydroxylation pathway
   3-dehydro-delta-4-Deoxycholate + proton + Nicotinamide adenine dinucleotide - reduced ⇌ 3-dehydro-Deoxycholate + Nicotinamide adenine dinucleotide  (cytosol)
   Genes: 479831.4.1978_17_18.peg or 479831.4.1978_17_18.peg

5. NAD(H)-dependent delta6-hydroxysteroid reductase, chenodeoxycholate & ursodeoxycholate 7-alpha/beta dehydroxylation pathway
   3-dehydro-delta-4,6-Lithocholate + proton + Nicotinamide adenine dinucleotide - reduced ⇌ 3-dehydro-delta-4-Lithocholate + Nicotinamide adenine dinucleotide  (cytosol)
   Genes: 479831.4.1978_17_18.peg or 479831.4.1978_17_18.peg

6. NAD(H)-dependent delta6-hydroxysteroid reductase, allo-LCA forming, chenodeoxycholate & ursodeoxycholate 7-alpha/beta dehydroxyl... <Preview truncated at 128 characters>
   3-dehydro-delta-4-Lithocholate + proton + Nicotinamide adenine dinucleotide - reduced ⇌ 3-dehydro-Lithocholate + Nicotinamide adenine dinucleotide  (cytosol)
   Genes: 479831.4.1978_17_18.peg or 479831.4.1978_17_18.peg

7. NAD(H)-dependent delta4-hydroxysteroid reductase, allo-LCA forming, chenodeoxycholate & ursodeoxycholate 7-alpha/beta dehydroxyl... <Preview truncated at 128 characters>
   3-dehydro-Lithocholate + proton + Nicotinamide adenine dinucleotide - reduced ⇌ Allolithocholic acid + Nicotinamide adenine dinucleotide  (cytosol)
   Genes: 479831.4.1978_17_18.peg or 479831.4.1978_17_18.peg

8. NAD(H)-dependent delta4-hydroxysteroid reductase, chenodeoxycholate & ursodeoxycholate 7-alpha/beta dehydroxylation pathway
   3-dehydro-delta-4-Lithocholate + proton + Nicotinamide adenine dinucleotide - reduced ⇌ 3-dehydro-Lithocholate + Nicotinamide adenine dinucleotide  (cytosol)
   Genes: 479831.4.1978_17_18.peg or 479831.4.1978_17_18.peg

9. Glycodeoxycholate hydrolysis by bile salt hydrolase (EC 3.5.1.24)
   Glycodeoxycholic Acid + Water → deoxycholic acid + Glycine + proton  (extracellular space)
   Genes: QAB_RS0202950 or QAB_RS0213255 or QAB_RS0214395 or QAB_RS0206945 or QAB_RS0218735 or QAB_RS0218275 or QAB_RS0200475 or QAB_RS0213240 or QAB_RS0216140 or QAB_RS0207005 or QAB_RS0216440 or QAB_RS0216380 or WP_004454121.1 or QAB_RS0216405 or QAB_RS0216390 or WP_009898411.1 or WP_009897942.1 or QAB_RS0216265 or QAB_RS0211740 or KNZ77_RS10680 [WP_003433910.1] or QAB_RS0200850 or QAB_RS0206090 or QAB_RS0206950 or QAB_RS0216430 or QAB_RS0216415 or QAB_RS0200380 or QAB_RS0216435 or KNZ77_RS04260 [WP_003437516.1] or QAB_RS0216455 or QAB_RS0208215 or WP_009895998.1 or QAB_RS0200220

10. Taurodeoxycholate hydrolysis by bile salt hydrolase (EC 3.5.1.24)
   Water + Taurodeoxycholic acid → deoxycholic acid + Taurine  (extracellular space)
   Genes: QAB_RS0216435 or KNZ77_RS04260 [WP_003437516.1] or QAB_RS0216415 or QAB_RS0200380 or QAB_RS0216455 or QAB_RS0200220 or QAB_RS0208215 or WP_009895998.1 or QAB_RS0216265 or WP_009897942.1 or QAB_RS0206090 or QAB_RS0200850 or QAB_RS0211740 or KNZ77_RS10680 [WP_003433910.1] or QAB_RS0216430 or QAB_RS0206950 or QAB_RS0213240 or QAB_RS0200475 or QAB_RS0218275 or QAB_RS0207005 or QAB_RS0216140 or QAB_RS0216380 or QAB_RS0216440 or QAB_RS0216390 or WP_009898411.1 or QAB_RS0216405 or WP_004454121.1 or QAB_RS0206945 or QAB_RS0214395 or QAB_RS0213255 or QAB_RS0202950 or QAB_RS0218735

Genes: 479831.4.1978_17_18.peg, QAB_RS0202950, QAB_RS0213255, QAB_RS0214395, QAB_RS0206945, QAB_RS0218735, QAB_RS0218275, QAB_RS0200475, QAB_RS0213240, QAB_RS0216140, QAB_RS0207005, QAB_RS0216440, QAB_RS0216380, WP_004454121.1, QAB_RS0216405, QAB_RS0216390, WP_009898411.1, WP_009897942.1, QAB_RS0216265, QAB_RS0211740, KNZ77_RS10680, QAB_RS0200850, QAB_RS0206090, QAB_RS0206950, QAB_RS0216430, QAB_RS0216415, QAB_RS0200380, QAB_RS0216435, KNZ77_RS04260, QAB_RS0216455, QAB_RS0208215, WP_009895998.1, QAB_RS0200220